Clostridium_butyricum_strain_KNU-L09_SEED_model (Waschina/gapseqEval): Taurine and hypotaurine metabolism
Organism: Clostridium butyricum
4 reactions and 9 genes.
The model file names no subsystems; reactions are grouped by the subsystem or pathway that their identifiers have in BiGG, VMH, KEGG or MetaCyc, so a group may be only a fragment of its pathway.

reaction | equation | compartment | EC | gene rule | PMID
3 Sulfo L alanine carboxy lyase taurine forming | H+ + L-Cysteate <-> CO2 + Taurine | cytosol_0 | 4.1.1.-, 4.1.1.15, 4.1.1.29 | fig|1492.48.peg.2959 | -
L-arginine:taurine amidinotransferase | L-Arginine + Taurine <-> Ornithine + Taurocyamine | cytosol_0 | 2.1.4.1 | fig|1492.48.peg.3730 or fig|1492.48.peg.3820 or fig|1492.48.peg.2996 or fig|1492.48.peg.3614 or fig|1492.48.peg.2887 or fig|1492.48.peg.2899 | -
ATP:acetate phosphotransferase | ATP + Acetate <-> ADP + Acetylphosphate | cytosol_0 | 2.7.2.1, 2.7.2.15 | fig|1492.48.peg.1446 | -
acetyl CoA phosphate acetyltransferase | Phosphate + Acetyl-CoA <-> CoA + Acetylphosphate | cytosol_0 | 2.3.1.8 | fig|1492.48.peg.1445 | -

Genes: fig|1492.48.peg.2959, fig|1492.48.peg.1446, fig|1492.48.peg.3730, fig|1492.48.peg.3820, fig|1492.48.peg.2996, fig|1492.48.peg.3614, fig|1492.48.peg.2887, fig|1492.48.peg.2899, fig|1492.48.peg.1445